Fatty acid synthesis in Escherichia coli O111 H8 str CFSAN001632
Subsystem of AGORA2 Escherichia coli O111 H8 str CFSAN001632, a genome-scale metabolic model of Escherichia coli O111 H8 str CFSAN001632, version 2.01. It holds 127 reactions and 8 genes.

- 10-methyl-trans-undec-2-enoyl-ACP + H+ + NADH → 10-methyl-undecanoyl-ACP + NAD+ in the cytosol. 10-methyl-trans-undec-2-enoyl-ACPNAD+ oxidoreductase (A-specific) (EC 1.3.1.9), encoded by CFSAN001632_RS15205.
- 10-methyl-undecanoyl-ACP + H+ + Malonyl-[acyl-carrier protein] → 12-methyl-3-oxo-tridecanoyl-ACP + acyl carrier protein + CO2 in the cytosol. 10-methyl-undecanoyl-ACPmalonyl-[acyl-carrier-protein] C-acyltransferase (decarboxylating) (EC 2.3.1.41), encoded by CFSAN001632_RS24940 and CFSAN001632_RS24960.
- 12-methyl-3-oxo-tridecanoyl-ACP + H+ + NADPH ⇌ 12-methyl-3-hydroxy-tridecanoyl-ACP + NADP+ in the cytosol. 12-methyl-3-oxo-tridecanoyl-ACPNADP+ oxidoreductase (EC 1.1.1.100), encoded by CFSAN001632_RS24950.
- acyl carrier protein + CO2 + H2O + Myristoyl-ACP (n-C14:0ACP) + 2 NADP+ → Dodecanoyl-ACP (n-C12:0ACP) + 3 H+ + Malonyl-[acyl-carrier protein] + 2 NADPH in the cytosol. Fatty-acyl-ACP synthase (n-C14:0ACP), reversed, no gene assigned.
- Dodecanoyl-ACP (n-C12:0ACP) + H+ + Malonyl-[acyl-carrier protein] → 3-Oxotetradecanoyl-[acyl-carrier protein] + acyl carrier protein + CO2 in the cytosol. 3-oxoacyl-[acyl-carrier-protein] synthase (n-C14:0) (EC 2.3.1.41), encoded by (CFSAN001632_RS24960 and CFSAN001632_RS24940) or CFSAN001632_RS02335.
- 3-Oxotetradecanoyl-[acyl-carrier protein] + H+ + NADPH ⇌ (R)-3-Hydroxytetradecanoyl-[acyl-carrier protein] + NADP+ in the cytosol. 3-oxoacyl-[acyl-carrier-protein] reductase (n-C14:0) (EC 1.1.1.100), encoded by CFSAN001632_RS24950.
- (R)-3-Hydroxytetradecanoyl-[acyl-carrier protein] → H2O + trans-Tetradec-2-enoyl-[acyl-carrier protein] in the cytosol. 3-hydroxyacyl-[acyl-carrier-protein] dehydratase (n-C14:0) (EC 4.2.1.59), no gene assigned.
- H+ + NADH + trans-Tetradec-2-enoyl-[acyl-carrier protein] → Myristoyl-ACP (n-C14:0ACP) + NAD+ in the cytosol. enoyl-[acyl-carrier-protein] reductase (NADH) (n-C14:0) (EC 1.3.1.9), encoded by CFSAN001632_RS15205.
- H+ + Malonyl-[acyl-carrier protein] + Myristoyl-ACP (n-C14:0ACP) → 3-Oxohexadecanoyl-[acyl-carrier protein] + acyl carrier protein + CO2 in the cytosol. 3-oxoacyl-[acyl-carrier-protein] synthase (n-C16:0) (EC 2.3.1.41), encoded by (CFSAN001632_RS24940 and CFSAN001632_RS24960) or CFSAN001632_RS02335.
- 3-Oxohexadecanoyl-[acyl-carrier protein] + H+ + NADPH ⇌ R-3-hydroxypalmitoyl-[acyl-carrier protein] + NADP+ in the cytosol. 3-oxoacyl-[acyl-carrier-protein] reductase (n-C16:0) (EC 1.1.1.100), encoded by CFSAN001632_RS24950.
- R-3-hydroxypalmitoyl-[acyl-carrier protein] → H2O + trans-Hexadec-2-enoyl-[acyl-carrier protein] in the cytosol. 3-hydroxyacyl-[acyl-carrier-protein] dehydratase (n-C16:0) (EC 4.2.1.59), no gene assigned.
- H+ + NADH + trans-Hexadec-2-enoyl-[acyl-carrier protein] → NAD+ + Palmitoyl-ACP (n-C16:0ACP) in the cytosol. enoyl-[acyl-carrier-protein] reductase (NADH) (n-C16:0) (EC 1.3.1.9), encoded by CFSAN001632_RS15205.
- H+ + Malonyl-[acyl-carrier protein] + Palmitoyl-ACP (n-C16:0ACP) → 3-Oxooctadecanoyl-[acyl-carrier protein] + acyl carrier protein + CO2 in the cytosol. 3-oxoacyl-[acyl-carrier-protein] synthase (n-C18:0) (EC 2.3.1.41), encoded by CFSAN001632_RS24960 and CFSAN001632_RS24940.
- 3-Oxooctadecanoyl-[acyl-carrier protein] + H+ + NADPH ⇌ (R)-3-Hydroxyoctadecanoyl-[acyl-carrier protein] + NADP+ in the cytosol. 3-oxoacyl-[acyl-carrier-protein] reductase (n-C18:0) (EC 1.1.1.100), encoded by CFSAN001632_RS24950.
- (R)-3-Hydroxyoctadecanoyl-[acyl-carrier protein] → H2O + trans-octadec-2-enoyl-[acyl-carrier protein] in the cytosol. 3-hydroxyacyl-[acyl-carrier-protein] dehydratase (n-C18:0) (EC 4.2.1.59), no gene assigned.
- H+ + NADH + trans-octadec-2-enoyl-[acyl-carrier protein] → NAD+ + Octadecanoyl-ACP (n-C18:0ACP) in the cytosol. enoyl-[acyl-carrier-protein] reductase (NADH) (n-C18:0) (EC 1.3.1.9), encoded by CFSAN001632_RS15205.
- H+ + Malonyl-[acyl-carrier protein] + Octanoyl-ACP (n-C8:0ACP) → 3-Oxodecanoyl-[acyl-carrier protein] + acyl carrier protein + CO2 in the cytosol. 3-oxoacyl-[acyl-carrier-protein] synthase (n-C10:0) (EC 2.3.1.41), encoded by (CFSAN001632_RS24960 and CFSAN001632_RS24940) or CFSAN001632_RS02335.
- 3-Oxodecanoyl-[acyl-carrier protein] + H+ + NADPH ⇌ (R)-3-Hydroxydecanoyl-[acyl-carrier protein] + NADP+ in the cytosol. 3-oxoacyl-[acyl-carrier-protein] reductase (n-C10:0) (EC 1.1.1.100), encoded by CFSAN001632_RS24950.
- (R)-3-Hydroxydecanoyl-[acyl-carrier protein] → H2O + trans-Dec-2-enoyl-[acyl-carrier protein] in the cytosol. 3-hydroxyacyl-[acyl-carrier-protein] dehydratase (n-C10:0) (EC 4.2.1.59), no gene assigned.
- H+ + NADH + trans-Dec-2-enoyl-[acyl-carrier protein] → Decanoyl-ACP (n-C10:0ACP) + NAD+ in the cytosol. enoyl-[acyl-carrier-protein] reductase (NADH) (n-C10:0) (EC 1.3.1.9), encoded by CFSAN001632_RS15205.
- Decanoyl-ACP (n-C10:0ACP) + H+ + Malonyl-[acyl-carrier protein] → 3-Oxododecanoyl-[acyl-carrier protein] + acyl carrier protein + CO2 in the cytosol. 3-oxoacyl-[acyl-carrier-protein] synthase (n-C12:0) (EC 2.3.1.41), encoded by (CFSAN001632_RS24960 and CFSAN001632_RS24940) or CFSAN001632_RS02335.
- 3-Oxododecanoyl-[acyl-carrier protein] + H+ + NADPH ⇌ (R)-3-Hydroxydodecanoyl-[acyl-carrier protein] + NADP+ in the cytosol. 3-oxoacyl-[acyl-carrier-protein] reductase (n-C12:0) (EC 1.1.1.100), encoded by CFSAN001632_RS24950.
- (R)-3-Hydroxydodecanoyl-[acyl-carrier protein] → H2O + trans-Dodec-2-enoyl-[acyl-carrier protein] in the cytosol. 3-hydroxyacyl-[acyl-carrier-protein] dehydratase (n-C12:0) (EC 4.2.1.59), no gene assigned.
- H+ + NADH + trans-Dodec-2-enoyl-[acyl-carrier protein] → Dodecanoyl-ACP (n-C12:0ACP) + NAD+ in the cytosol. enoyl-[acyl-carrier-protein] reductase (NADH) (n-C12:0) (EC 1.3.1.9), encoded by CFSAN001632_RS15205.
- 10-methyl-dodecanoyl-ACP + H+ + Malonyl-[acyl-carrier protein] → 12-methyl-3-oxo-tetra-decanoyl-ACP + acyl carrier protein + CO2 in the cytosol. 10-methyl-dodecanoyl-ACPmalonyl-[acyl-carrier-protein] C-acyltransferase (decarboxylating) (EC 2.3.1.41), encoded by CFSAN001632_RS24960 and CFSAN001632_RS24940.
- 12-methyl-3-oxo-tetra-decanoyl-ACP + H+ + NADPH ⇌ 12-methyl-3-hydroxy-tetra-decanoyl-ACP + NADP+ in the cytosol. 12-methyl-3-oxo-tetra-decanoyl-ACPNADP+ oxidoreductase (EC 1.1.1.100), encoded by CFSAN001632_RS24950.
- 12-methyl-3-hydroxy-tetra-decanoyl-ACP → 12-methyl-trans-tetra-dec-2-enoyl-ACP + H2O in the cytosol. 12-methyl-3-hydroxy-tetra-decanoyl-ACP hydro-lyase (EC 4.2.1.59), no gene assigned.
- 12-methyl-trans-tetra-dec-2-enoyl-ACP + H+ + NADH → 12-methyl-tetra-decanoyl-ACP + NAD+ in the cytosol. 12-methyl-trans-tetra-dec-2-enoyl-ACPNAD+ oxidoreductase (A-specific) (EC 1.3.1.9), encoded by CFSAN001632_RS15205.
- 12-methyl-tetra-decanoyl-ACP + H+ + Malonyl-[acyl-carrier protein] → 14-methyl-3-oxo-hexa-decanoyl-ACP + acyl carrier protein + CO2 in the cytosol. 12-methyl-tetra-decanoyl-ACPmalonyl-[acyl-carrier-protein] C-acyltransferase (decarboxylating) (EC 2.3.1.41), encoded by CFSAN001632_RS24940 and CFSAN001632_RS24960.
- 14-methyl-3-oxo-hexa-decanoyl-ACP + H+ + NADPH ⇌ 14-methyl-3-hydroxy-hexa-decanoyl-ACP + NADP+ in the cytosol. 14-methyl-3-oxo-hexa-decanoyl-ACPNADP+ oxidoreductase (EC 1.1.1.100), encoded by CFSAN001632_RS24950.
- 14-methyl-3-hydroxy-hexa-decanoyl-ACP → 14-methyl-trans-hexa-dec-2-enoyl-ACP + H2O in the cytosol. 14-methyl-3-hydroxy-hexa-decanoyl-ACP hydro-lyase (EC 4.2.1.59), no gene assigned.
- 14-methyl-trans-hexa-dec-2-enoyl-ACP + H+ + NADH → 14-methyl-hexa-decanoyl-ACP + NAD+ in the cytosol. 14-methyl-trans-hexa-dec-2-enoyl-ACPNAD+ oxidoreductase (A-specific) (EC 1.3.1.9), encoded by CFSAN001632_RS15205.
- 11-methyl-dodecanoyl-ACP + H+ + Malonyl-[acyl-carrier protein] → 13-methyl-3-oxo-tetra-decanoyl-ACP + acyl carrier protein + CO2 in the cytosol. 11-methyl-dodecanoyl-ACPmalonyl-[acyl-carrier-protein] C-acyltransferase (decarboxylating) (EC 2.3.1.41), encoded by CFSAN001632_RS24940 and CFSAN001632_RS24960.
- 13-methyl-3-oxo-tetra-decanoyl-ACP + H+ + NADPH ⇌ 13-methyl-3-hydroxy-tetra-decanoyl-ACP + NADP+ in the cytosol. 13-methyl-3-oxo-tetra-decanoyl-ACPNADP+ oxidoreductase (EC 1.1.1.100), encoded by CFSAN001632_RS24950.
- 13-methyl-3-hydroxy-tetra-decanoyl-ACP → 13-methyl-trans-tetra-dec-2-enoyl-ACP + H2O in the cytosol. 13-methyl-3-hydroxy-tetra-decanoyl-ACP hydro-lyase (EC 4.2.1.59), no gene assigned.
- 13-methyl-trans-tetra-dec-2-enoyl-ACP + H+ + NADH → 13-methyl-tetra-decanoyl-ACP + NAD+ in the cytosol. 13-methyl-trans-tetra-dec-2-enoyl-ACPNAD+ oxidoreductase (A-specific) (EC 1.3.1.9), encoded by CFSAN001632_RS15205.
- 13-methyl-tetra-decanoyl-ACP + H+ + Malonyl-[acyl-carrier protein] → 15-methyl-3-oxo-hexa-decanoyl-ACP + acyl carrier protein + CO2 in the cytosol. 13-methyl-tetra-decanoyl-ACPmalonyl-[acyl-carrier-protein] C-acyltransferase (decarboxylating) (EC 2.3.1.41), encoded by CFSAN001632_RS24940 and CFSAN001632_RS24960.
- 15-methyl-3-oxo-hexa-decanoyl-ACP + H+ + NADPH ⇌ 15-methyl-3-hydroxy-hexa-decanoyl-ACP + NADP+ in the cytosol. 15-methyl-3-oxo-hexa-decanoyl-ACPNADP+ oxidoreductase (EC 1.1.1.100), encoded by CFSAN001632_RS24950.
- 15-methyl-3-hydroxy-hexa-decanoyl-ACP → 15-methyl-trans-hexa-dec-2-enoyl-ACP + H2O in the cytosol. 15-methyl-3-hydroxy-hexa-decanoyl-ACP hydro-lyase (EC 4.2.1.59), no gene assigned.
- 15-methyl-trans-hexa-dec-2-enoyl-ACP + H+ + NADH → 15-methyl-hexa-decanoyl-ACP + NAD+ in the cytosol. 15-methyl-trans-hexa-dec-2-enoyl-ACPNAD+ oxidoreductase (A-specific) (EC 1.3.1.9), encoded by CFSAN001632_RS15205.
- 12-methyl-tridecanoyl-ACP + H+ + Malonyl-[acyl-carrier protein] → 14-methyl-3-oxo-pentadecanoyl-ACP + acyl carrier protein + CO2 in the cytosol. 12-methyl-tridecanoyl-ACPmalonyl-[acyl-carrier-protein] C-acyltransferase (decarboxylating) (EC 2.3.1.41), encoded by CFSAN001632_RS24940 and CFSAN001632_RS24960.
- 14-methyl-3-oxo-pentadecanoyl-ACP + H+ + NADPH ⇌ 14-methyl-3-hydroxy-pentadecanoyl-ACP + NADP+ in the cytosol. 14-methyl-3-oxo-pentadecanoyl-ACPNADP+ oxidoreductase (EC 1.1.1.100), encoded by CFSAN001632_RS24950.
- 2-methylpropionyl-ACP,isobutyryl-ACP + H+ + Malonyl-[acyl-carrier protein] → 4-methyl-3-oxo-pentanoyl-ACP + acyl carrier protein + CO2 in the cytosol. 2-methylpropionyl-ACPmalonyl-[acyl-carrier-protein] C-acyltransferase (decarboxylating) (EC 2.3.1.41), encoded by CFSAN001632_RS24960 and CFSAN001632_RS24940.
- 4-methyl-3-oxo-pentanoyl-ACP + H+ + NADPH ⇌ 4-methyl-3-hydroxy-pentanoyl-ACP + NADP+ in the cytosol. 4-methyl-3-oxo-pentanoyl-ACPNADP+ oxidoreductase (EC 1.1.1.100), encoded by CFSAN001632_RS24950.
- 3-methylbutanoyl-ACP,isovaleryl-ACP + H+ + Malonyl-[acyl-carrier protein] → 5-methyl-3-oxo-hexanoyl-ACP + acyl carrier protein + CO2 in the cytosol. 3-methylbutanoyl-ACPmalonyl-[acyl-carrier-protein] C-acyltransferase (decarboxylating) (EC 2.3.1.41), encoded by CFSAN001632_RS24940 and CFSAN001632_RS24960.
- 5-methyl-3-oxo-hexanoyl-ACP + H+ + NADPH ⇌ 5-methyl-3-hydroxy-hexanoyl-ACP + NADP+ in the cytosol. 5-methyl-3-oxo-hexanoyl-ACPNADP+ oxidoreductase (EC 1.1.1.100), encoded by CFSAN001632_RS24950.
- 5-methyl-3-hydroxy-hexanoyl-ACP → 5-methyl-trans-hex-2-enoyl-ACP + H2O in the cytosol. 5-methyl-3-hydroxy-hexanoyl-ACP hydro-lyase (EC 4.2.1.59), no gene assigned.
- 5-methyl-trans-hex-2-enoyl-ACP + H+ + NADH → 5-methyl-hexanoyl-ACP + NAD+ in the cytosol. 5-methyl-trans-hex-2-enoyl-ACPNAD+ oxidoreductase (A-specific) (EC 1.3.1.9), encoded by CFSAN001632_RS15205.
- 5-methyl-hexanoyl-ACP + H+ + Malonyl-[acyl-carrier protein] → 7-methyl-3-oxo-octanoyl-ACP + acyl carrier protein + CO2 in the cytosol. 5-methyl-hexanoyl-ACPmalonyl-[acyl-carrier-protein] C-acyltransferase (decarboxylating) (EC 2.3.1.41), encoded by CFSAN001632_RS24960 and CFSAN001632_RS24940.
- 7-methyl-3-oxo-octanoyl-ACP + H+ + NADPH ⇌ 7-methyl-3-hydroxy-octanoyl-ACP + NADP+ in the cytosol. 7-methyl-3-oxo-octanoyl-ACPNADP+ oxidoreductase (EC 1.1.1.100), encoded by CFSAN001632_RS24950.
- 7-methyl-3-hydroxy-octanoyl-ACP → 7-methyl-trans-oct-2-enoyl-ACP + H2O in the cytosol. 7-methyl-3-hydroxy-octanoyl-ACP hydro-lyase (EC 4.2.1.59), no gene assigned.
- 7-methyl-trans-oct-2-enoyl-ACP + H+ + NADH → 7-methyl-octanoyl-ACP + NAD+ in the cytosol. 7-methyl-trans-oct-2-enoyl-ACPNAD+ oxidoreductase (A-specific) (EC 1.3.1.9), encoded by CFSAN001632_RS15205.
- 7-methyl-octanoyl-ACP + H+ + Malonyl-[acyl-carrier protein] → 9-methyl-3-oxo-decanoyl-ACP + acyl carrier protein + CO2 in the cytosol. 7-methyl-octanoyl-ACPmalonyl-[acyl-carrier-protein] C-acyltransferase (decarboxylating) (EC 2.3.1.41), encoded by CFSAN001632_RS24940 and CFSAN001632_RS24960.
- 9-methyl-3-oxo-decanoyl-ACP + H+ + NADPH ⇌ 9-methyl-3-hydroxy-decanoyl-ACP + NADP+ in the cytosol. 9-methyl-3-oxo-decanoyl-ACPNADP+ oxidoreductase (EC 1.1.1.100), encoded by CFSAN001632_RS24950.
- 9-methyl-3-hydroxy-decanoyl-ACP → 9-methyl-trans-dec-2-enoyl-ACP + H2O in the cytosol. 9-methyl-3-hydroxy-decanoyl-ACP hydro-lyase (EC 4.2.1.59), no gene assigned.
- 9-methyl-trans-dec-2-enoyl-ACP + H+ + NADH → 9-methyl-decanoyl-ACP + NAD+ in the cytosol. 9-methyl-trans-dec-2-enoyl-ACPNAD+ oxidoreductase (A-specific) (EC 1.3.1.9), encoded by CFSAN001632_RS15205.
- 9-methyl-decanoyl-ACP + H+ + Malonyl-[acyl-carrier protein] → 11-methyl-3-oxo-dodecanoyl-ACP + acyl carrier protein + CO2 in the cytosol. 9-methyl-decanoyl-ACPmalonyl-[acyl-carrier-protein] C-acyltransferase (decarboxylating) (EC 2.3.1.41), encoded by CFSAN001632_RS24960 and CFSAN001632_RS24940.
- 11-methyl-3-oxo-dodecanoyl-ACP + H+ + NADPH ⇌ 11-methyl-3-hydroxy-dodecanoyl-ACP + NADP+ in the cytosol. 11-methyl-3-oxo-dodecanoyl-ACPNADP+ oxidoreductase (EC 1.1.1.100), encoded by CFSAN001632_RS24950.
- 11-methyl-3-hydroxy-dodecanoyl-ACP → 11-methyl-trans-dodec-2-enoyl-ACP + H2O in the cytosol. 11-methyl-3-hydroxy-dodecanoyl-ACP hydro-lyase (EC 4.2.1.59), no gene assigned.
- 11-methyl-trans-dodec-2-enoyl-ACP + H+ + NADH → 11-methyl-dodecanoyl-ACP + NAD+ in the cytosol. 11-methyl-trans-dodec-2-enoyl-ACPNAD+ oxidoreductase (A-specific) (EC 1.3.1.9), encoded by CFSAN001632_RS15205.
- 2-methylbutanoyl-ACP,2-methylbutyryl-ACP + H+ + Malonyl-[acyl-carrier protein] → 4-methyl-3-oxo-hexanoyl-ACP + acyl carrier protein + CO2 in the cytosol. 4-methyl-3-oxo-hexanoyl-ACPmalonyl-[acyl-carrier-protein] C-acyltransferase (decarboxylating) (EC 2.3.1.41), encoded by CFSAN001632_RS24960 and CFSAN001632_RS24940.
- 4-methyl-3-oxo-hexanoyl-ACP + H+ + NADPH ⇌ 4-methyl-3-hydroxy-hexanoyl-ACP + NADP+ in the cytosol. 4-methyl-3-oxo-hexanoyl-ACPNADP+ oxidoreductase (EC 1.1.1.100), encoded by CFSAN001632_RS24950.
- 4-methyl-3-hydroxy-hexanoyl-ACP → 4-methyl-trans-hex-2-enoyl-ACP + H2O in the cytosol. 4-methyl-3-hydroxy-hexanoyl-ACP hydro-lyase (EC 4.2.1.59), no gene assigned.
- 4-methyl-trans-hex-2-enoyl-ACP + H+ + NADH → 4-methyl-hexanoyl-ACP + NAD+ in the cytosol. 4-methyl-trans-hex-2-enoyl-ACPNAD+ oxidoreductase (A-specific) (EC 1.3.1.9), encoded by CFSAN001632_RS15205.
- 4-methyl-hexanoyl-ACP + H+ + Malonyl-[acyl-carrier protein] → 6-methyl-3-oxo-octanoyl-ACP + acyl carrier protein + CO2 in the cytosol. 4-methyl-hexanoyl-ACPmalonyl-[acyl-carrier-protein] C-acyltransferase (decarboxylating) (EC 2.3.1.41), encoded by CFSAN001632_RS24940 and CFSAN001632_RS24960.
- 6-methyl-3-oxo-octanoyl-ACP + H+ + NADPH ⇌ 6-methyl-3-hydroxy-octanoyl-ACP + NADP+ in the cytosol. 6-methyl-3-oxo-octanoyl-ACPNADP+ oxidoreductase (EC 1.1.1.100), encoded by CFSAN001632_RS24950.
- 6-methyl-3-hydroxy-octanoyl-ACP → 6-methyl-trans-oct-2-enoyl-ACP + H2O in the cytosol. 6-methyl-3-hydroxy-octanoyl-ACP hydro-lyase (EC 4.2.1.59), no gene assigned.
- 6-methyl-trans-oct-2-enoyl-ACP + H+ + NADH → 6-methyl-octanoyl-ACP + NAD+ in the cytosol. 6-methyl-trans-oct-2-enoyl-ACPNAD+ oxidoreductase (A-specific) (EC 1.3.1.9), encoded by CFSAN001632_RS15205.
- 6-methyl-octanoyl-ACP + H+ + Malonyl-[acyl-carrier protein] → 8-methyl-3-oxo-decanoyl-ACP + acyl carrier protein + CO2 in the cytosol. 6-methyl-octanoyl-ACPmalonyl-[acyl-carrier-protein] C-acyltransferase (decarboxylating) (EC 2.3.1.41), encoded by CFSAN001632_RS24960 and CFSAN001632_RS24940.
- 8-methyl-3-oxo-decanoyl-ACP + H+ + NADPH ⇌ 8-methyl-3-hydroxy-decanoyl-ACP + NADP+ in the cytosol. 8-methyl-3-oxo-decanoyl-ACPNADP+ oxidoreductase (EC 1.1.1.100), encoded by CFSAN001632_RS24950.
- 8-methyl-3-hydroxy-decanoyl-ACP → 8-methyl-trans-dec-2-enoyl-ACP + H2O in the cytosol. 8-methyl-3-hydroxy-decanoyl-ACP hydro-lyase (EC 4.2.1.59), no gene assigned.
- 8-methyl-trans-dec-2-enoyl-ACP + H+ + NADH → 8-methyl-decanoyl-ACP + NAD+ in the cytosol. 8-methyl-trans-dec-2-enoyl-ACPNAD+ oxidoreductase (A-specific) (EC 1.3.1.9), encoded by CFSAN001632_RS15205.
- 8-methyl-decanoyl-ACP + H+ + Malonyl-[acyl-carrier protein] → 10-methyl-3-oxo-dodecanoyl-ACP + acyl carrier protein + CO2 in the cytosol. 8-methyl-decanoyl-ACPmalonyl-[acyl-carrier-protein] C-acyltransferase (decarboxylating) (EC 2.3.1.41), encoded by CFSAN001632_RS24960 and CFSAN001632_RS24940.
- 10-methyl-3-oxo-dodecanoyl-ACP + H+ + NADPH ⇌ 10-methyl-3-hydroxy-dodecanoyl-ACP + NADP+ in the cytosol. 10-methyl-3-oxo-dodecanoyl-ACPNADP+ oxidoreductase (EC 1.1.1.100), encoded by CFSAN001632_RS24950.
- 10-methyl-3-hydroxy-dodecanoyl-ACP → 10-methyl-trans-dodec-2-enoyl-ACP + H2O in the cytosol. 10-methyl-3-hydroxy-dodecanoyl-ACP hydro-lyase (EC 4.2.1.59), no gene assigned.
- 10-methyl-trans-dodec-2-enoyl-ACP + H+ + NADH → 10-methyl-dodecanoyl-ACP + NAD+ in the cytosol. 10-methyl-trans-dodec-2-enoyl-ACPNAD+ oxidoreductase (A-specific) (EC 1.3.1.9), encoded by CFSAN001632_RS15205.
- 4-methyl-pentanoyl-ACP + H+ + Malonyl-[acyl-carrier protein] → 6-methyl-3-oxo-heptanoyl-ACP + acyl carrier protein + CO2 in the cytosol. 4-methyl-pentanoyl-ACPmalonyl-[acyl-carrier-protein] C-acyltransferase (decarboxylating) (EC 2.3.1.41), encoded by CFSAN001632_RS24960 and CFSAN001632_RS24940.
- 6-methyl-3-oxo-heptanoyl-ACP + H+ + NADPH ⇌ 6-methyl-3-hydroxy-heptanoyl-ACP + NADP+ in the cytosol. 6-methyl-3-oxo-heptanoyl-ACPNADP+ oxidoreductase (EC 1.1.1.100), encoded by CFSAN001632_RS24950.
- Butyryl-ACP (n-C4:0ACP) + H+ + Malonyl-[acyl-carrier protein] → 3-Oxohexanoyl-[acyl-carrier protein] + acyl carrier protein + CO2 in the cytosol. 3-oxoacyl-[acyl-carrier-protein] synthase (n-C6:0) (EC 2.3.1.41), encoded by (CFSAN001632_RS24960 and CFSAN001632_RS24940) or CFSAN001632_RS02335.
- 3-Oxohexanoyl-[acyl-carrier protein] + H+ + NADPH ⇌ (R)-3-Hydroxyhexanoyl-[acyl-carrier protein] + NADP+ in the cytosol. 3-oxoacyl-[acyl-carrier-protein] reductase (n-C6:0) (EC 1.1.1.100), encoded by CFSAN001632_RS24950.
- (R)-3-Hydroxyhexanoyl-[acyl-carrier protein] → H2O + trans-Hex-2-enoyl-[acyl-carrier protein] in the cytosol. 3-hydroxyacyl-[acyl-carrier-protein] dehydratase (n-C6:0) (EC 4.2.1.59), no gene assigned.
- H+ + NADH + trans-Hex-2-enoyl-[acyl-carrier protein] → Hexanoyl-ACP (n-C6:0ACP) + NAD+ in the cytosol. enoyl-[acyl-carrier-protein] reductase (NADH) (n-C6:0) (EC 1.3.1.9), encoded by CFSAN001632_RS15205.
- H+ + Hexanoyl-ACP (n-C6:0ACP) + Malonyl-[acyl-carrier protein] → 3-Oxooctanoyl-[acyl-carrier protein] + acyl carrier protein + CO2 in the cytosol. 3-oxoacyl-[acyl-carrier-protein] synthase (n-C8:0) (EC 2.3.1.41), encoded by (CFSAN001632_RS24940 and CFSAN001632_RS24960) or CFSAN001632_RS02335.
- 3-Oxooctanoyl-[acyl-carrier protein] + H+ + NADPH ⇌ (R)-3-Hydroxyoctanoyl-[acyl-carrier protein] + NADP+ in the cytosol. 3-oxoacyl-[acyl-carrier-protein] reductase (n-C8:0) (EC 1.1.1.100), encoded by CFSAN001632_RS24950.
- (R)-3-Hydroxyoctanoyl-[acyl-carrier protein] → H2O + trans-Oct-2-enoyl-[acyl-carrier protein] in the cytosol. 3-hydroxyacyl-[acyl-carrier-protein] dehydratase (n-C8:0) (EC 4.2.1.59), no gene assigned.
- H+ + NADH + trans-Oct-2-enoyl-[acyl-carrier protein] → NAD+ + Octanoyl-ACP (n-C8:0ACP) in the cytosol. enoyl-[acyl-carrier-protein] reductase (NADH) (n-C8:0) (EC 1.3.1.9), encoded by CFSAN001632_RS15205.
- 6-methyl-heptanoyl-ACP + H+ + Malonyl-[acyl-carrier protein] → 8-methyl-3-oxo-nonanoyl-ACP + acyl carrier protein + CO2 in the cytosol. 6-methyl-heptanoyl-ACPmalonyl-[acyl-carrier-protein] C-acyltransferase (decarboxylating) (EC 2.3.1.41), encoded by CFSAN001632_RS24960 and CFSAN001632_RS24940.
- 8-methyl-3-oxo-nonanoyl-ACP + H+ + NADPH ⇌ 8-methyl-3-hydroxy-nonanoyl-ACP + NADP+ in the cytosol. 8-methyl-3-oxo-nonanoyl-ACPNADP+ oxidoreductase (EC 1.1.1.100), encoded by CFSAN001632_RS24950.
- 8-methyl-nonanoyl-ACP + H+ + Malonyl-[acyl-carrier protein] → 10-methyl-3-oxo-undecanoyl-ACP + acyl carrier protein + CO2 in the cytosol. 8-methyl-nonanoyl-ACPmalonyl-[acyl-carrier-protein] C-acyltransferase (decarboxylating) (EC 2.3.1.41), encoded by CFSAN001632_RS24960 and CFSAN001632_RS24940.
- 10-methyl-3-oxo-undecanoyl-ACP + H+ + NADPH ⇌ 10-methyl-3-hydroxy-undecanoyl-ACP + NADP+ in the cytosol. 10-methyl-3-oxo-undecanoyl-ACPNADP+ oxidoreductase (EC 1.1.1.100), encoded by CFSAN001632_RS24950.
- Acetyl-ACP + H+ + Malonyl-[acyl-carrier protein] → acyl carrier protein + Acetoacetyl-ACP + CO2 in the cytosol. beta-ketoacyl-ACP synthase (EC 2.3.1.41), encoded by (CFSAN001632_RS24960 and CFSAN001632_RS24940) or CFSAN001632_RS02335.
- Acetoacetyl-ACP + H+ + NADPH ⇌ (3R)-3-Hydroxyacyl-[acyl-carrier protein] + NADP+ in the cytosol. 3-oxoacyl-[acyl-carrier-protein] reductase (n-C4:0) (EC 1.1.1.100), encoded by CFSAN001632_RS24950.
- (3R)-3-Hydroxyacyl-[acyl-carrier protein] → But-2-enoyl-[acyl-carrier protein] + H2O in the cytosol. 3-hydroxyacyl-[acyl-carrier-protein] dehydratase (n-C4:0) (EC 4.2.1.59), no gene assigned.
- But-2-enoyl-[acyl-carrier protein] + H+ + NADH → Butyryl-ACP (n-C4:0ACP) + NAD+ in the cytosol. enoyl-[acyl-carrier-protein] reductase (NADH) (n-C4:0) (EC 1.3.1.9), encoded by CFSAN001632_RS15205.
- 12-methyl-trans-tridec-2-enoyl-ACP + H+ + NADH → 12-methyl-tridecanoyl-ACP + NAD+ in the cytosol. 12-methyl-trans-tridec-2-enoyl-ACPNAD+ oxidoreductase (A-specific) (EC 1.3.1.9), encoded by CFSAN001632_RS15205.
- 14-methyl-trans-pentadec-2-enoyl-ACP + H+ + NADH → 14-methyl-pentadecanoyl-ACP + NAD+ in the cytosol. 14-methyl-trans-pentadec-2-enoyl-ACPNAD+ oxidoreductase (A-specific) (EC 1.3.1.9), encoded by CFSAN001632_RS15205.
- 4-methyl-trans-pent-2-enoyl-ACP + H+ + NADH → 4-methyl-pentanoyl-ACP + NAD+ in the cytosol. 4-methyl-trans-pent-2-enoyl-ACPNAD+ oxidoreductase (A-specific) (EC 1.3.1.9), encoded by CFSAN001632_RS15205.
- 6-methyl-trans-hept-2-enoyl-ACP + H+ + NADH → 6-methyl-heptanoyl-ACP + NAD+ in the cytosol. 6-methyl-trans-hept-2-enoyl-ACPNAD+ oxidoreductase (A-specific) (EC 1.3.1.9), encoded by CFSAN001632_RS15205.
- 8-methyl-trans-non-2-enoyl-ACP + H+ + NADH → 8-methyl-nonanoyl-ACP + NAD+ in the cytosol. 8-methyl-trans-non-2-enoyl-ACPNAD+ oxidoreductase (A-specific) (EC 1.3.1.9), encoded by CFSAN001632_RS15205.
- 2-Methylprop-2-enoyl-CoA + H2O → (S)-3-Hydroxyisobutyryl-CoA in the cytosol. 3-hydroxyacyl-CoA dehydratase (3-hydroxyisobutyryl-CoA) (EC 4.2.1.17), encoded by CFSAN001632_RS02415 or CFSAN001632_RS24275.
- 2-methylcrotonoyl-CoA(4-) + H2O ⇌ (2S,3S)-3-hydroxy-2-methylbutanoyl-CoA(4-) in the cytosol. 2-Methylprop-2-enoyl-CoA (2-Methylbut-2-enoyl-CoA) (EC 4.2.1.17), encoded by CFSAN001632_RS24275 or CFSAN001632_RS02415.
- (2S,3S)-3-hydroxy-2-methylbutanoyl-CoA(4-) + NAD+ ⇌ 2-methylacetoacetyl-CoA(4-) + H+ + NADH in the cytosol. 3-hydroxyacyl-CoA dehydrogenase (2-Methylacetoacetyl-CoA) (EC 1.1.1.35), encoded by unknown gene and (CFSAN001632_RS02415 or CFSAN001632_RS24275).
- ATP + CoA + tetradecanoate (n-C14:0) → AMP + Diphosphate + Tetradecanoyl-CoA (n-C14:0CoA) in the cytosol. Fatty-Acid- Coenzyme A Ligase (Tetradecanoate) (EC 6.2.1.3), encoded by CFSAN001632_RS16645.
- ATP + CoA + Hexadecanoate (n-C16:0) → AMP + Palmitoyl-CoA (n-C16:0CoA) + Diphosphate in the cytosol. C160 Fatty Acid Activation (EC 6.2.1.3), encoded by CFSAN001632_RS16645.
- ATP + CoA + Hexadecenoate (n-C16:1) ⇌ AMP + Hexadecenoyl-CoA (n-C16:1CoA) + Diphosphate in the cytosol. Fatty-Acid- Coenzyme A Ligase (Hexadecenoate), encoded by CFSAN001632_RS16645.
- ATP + CoA + octadecanoate (n-C18:0) → AMP + Diphosphate + Stearoyl-CoA (n-C18:0CoA) in the cytosol. C180 Fatty Acid Activation (EC 6.2.1.3), encoded by CFSAN001632_RS16645.
- ATP + CoA + octadecenoate (n-C18:1) → AMP + Octadecenoyl-CoA (n-C18:1CoA) + Diphosphate in the cytosol. C181 Fatty Acid Activation (EC 6.2.1.3), encoded by CFSAN001632_RS16645.
- ATP + CoA + Fatty acid (Anteiso-C15:0) ⇌ fa4coa,Anteiso-C15:0 CoA Anteisopentadecanoyl-CoA + AMP + Diphosphate in the cytosol. fatty-acid--CoA ligase (ANTEISO15) (EC 6.2.1.3), encoded by CFSAN001632_RS16645.
- ATP + CoA + Fatty acid (Anteiso-C17:0) ⇌ fa12coa,Anteiso-C17:0 CoA Anteisoheptadecanoyl-CoA + AMP + Diphosphate in the cytosol. fatty-acid--CoA ligase (ANTEISO17) (EC 6.2.1.3), encoded by CFSAN001632_RS16645.
- ATP + CoA + Fatty acid (Iso-C14:0) ⇌ AMP + fa1coa,Iso-C14:0 CoA Isotetradecanoyl-CoA + Diphosphate in the cytosol. fatty-acid--CoA ligase (ISO14) (EC 6.2.1.3), encoded by CFSAN001632_RS16645.
- ATP + CoA + Fatty acid (Iso-C15:0) ⇌ AMP + fa3coa,Iso-C15:0 CoA Isopentadecanoyl-CoA + Diphosphate in the cytosol. fatty-acid--CoA ligase (ISO15) (EC 6.2.1.3), encoded by CFSAN001632_RS16645.
- ATP + CoA + Fatty acid (iso-C16:0) ⇌ AMP + fa6coa,Iso-C16:0 CoA Isohexadecanoyl-CoA + Diphosphate in the cytosol. fatty-acid--CoA ligase (ISO16) (EC 6.2.1.3), encoded by CFSAN001632_RS16645.
- ATP + CoA + Fatty acid (Iso-C17:0) ⇌ AMP + fa11coa, Iso-C17:0 CoA Isoheptadecanoyl-CoA + Diphosphate in the cytosol. fatty-acid--CoA ligase (ISO17) (EC 6.2.1.3), encoded by CFSAN001632_RS16645.
- Acetoacetyl-CoA + H+ + NADH ⇌ (S)-3-hydroxybutanoyl-CoA(4-) + NAD+ in the cytosol. 3-hydroxyacyl-CoA dehydrogenase (acetoacetyl-CoA) (EC 1.1.1.35), encoded by unknown gene and (CFSAN001632_RS24275 or CFSAN001632_RS02415).
- (S)-3-hydroxybutanoyl-CoA(4-) ⇌ crotonoyl-CoA(4-) + H2O in the cytosol. 3-hydroxyacyl-CoA dehydratase (3-hydroxybutanoyl-CoA) (EC 4.2.1.17), encoded by CFSAN001632_RS02415 or CFSAN001632_RS24275.
- 3-Oxohexanoyl-CoA + H+ + NADH ⇌ (S)-3-Hydroxyhexanoyl-CoA + NAD+ in the cytosol. 3-hydroxyacyl-CoA dehydrogenase (3-oxohexanoyl-CoA) (EC 1.1.1.35), encoded by unknown gene and (CFSAN001632_RS24275 or CFSAN001632_RS02415).
- 3-Oxooctanoyl-CoA + H+ + NADH ⇌ (S)-3-Hydroxyoctanoyl-CoA + NAD+ in the cytosol. 3-hydroxyacyl-CoA dehydrogenase (3-oxooctanoyl-CoA) (EC 1.1.1.35), encoded by unknown gene and (CFSAN001632_RS24275 or CFSAN001632_RS02415).
- (S)-3-Hydroxyoctanoyl-CoA ⇌ H2O + trans-Oct-2-enoyl-CoA in the cytosol. 3-hydroxyacyl-CoA dehydratase (3-hydroxyoctanoyl-CoA) (EC 4.2.1.17), encoded by CFSAN001632_RS24275 or CFSAN001632_RS02415.
- 3-Oxodecanoyl-CoA + H+ + NADH ⇌ (S)-3-Hydroxydecanoyl-CoA + NAD+ in the cytosol. 3-hydroxyacyl-CoA dehydrogenase (3-oxodecanoyl-CoA) (EC 1.1.1.35), encoded by (CFSAN001632_RS24275 or CFSAN001632_RS02415) and unknown gene.
- (S)-3-Hydroxydecanoyl-CoA ⇌ trans-Dec-2-enoyl-CoA + H2O in the cytosol. 3-hydroxyacyl-CoA dehydratase (3-hydroxydecanoyl-CoA) (EC 4.2.1.17), encoded by CFSAN001632_RS02415 or CFSAN001632_RS24275.
- 3-Oxododecanoyl-CoA + H+ + NADH ⇌ (S)-3-Hydroxydodecanoyl-CoA + NAD+ in the cytosol. 3-hydroxyacyl-CoA dehydrogenase (3-oxododecanoyl-CoA) (EC 1.1.1.35), encoded by unknown gene and (CFSAN001632_RS02415 or CFSAN001632_RS24275).
- (S)-3-Hydroxydodecanoyl-CoA ⇌ trans-Dodec-2-enoyl-CoA + H2O in the cytosol. 3-hydroxyacyl-CoA dehydratase (3-hydroxydodecanoyl-CoA) (EC 4.2.1.17), encoded by CFSAN001632_RS02415 or CFSAN001632_RS24275.
- 3-Oxotetradecanoyl-CoA + H+ + NADH ⇌ (S)-3-Hydroxytetradecanoyl-CoA + NAD+ in the cytosol. 3-hydroxyacyl-CoA dehydrogenase (3-oxotetradecanoyl-CoA) (EC 1.1.1.35), encoded by unknown gene and (CFSAN001632_RS24275 or CFSAN001632_RS02415).
- (S)-3-Hydroxytetradecanoyl-CoA ⇌ H2O + trans-Tetradec-2-enoyl-CoA in the cytosol. 3-hydroxyacyl-CoA dehydratase (3-hydroxytetradecanoyl-CoA) (EC 4.2.1.17), encoded by CFSAN001632_RS24275 or CFSAN001632_RS02415.
- 3-oxopalmitoyl-CoA(4-) + H+ + NADH ⇌ (S)-3-Hydroxyhexadecanoyl-CoA + NAD+ in the cytosol. 3-hydroxyacyl-CoA dehydrogenase (3-oxohexadecanoyl-CoA) (EC 1.1.1.35), encoded by (CFSAN001632_RS24275 or CFSAN001632_RS02415) and unknown gene.
- (S)-3-Hydroxyhexadecanoyl-CoA ⇌ H2O + trans-Hexadec-2-enoyl-CoA in the cytosol. 3-hydroxyacyl-CoA dehydratase (3-hydroxyhexadecanoyl-CoA) (EC 4.2.1.17), encoded by CFSAN001632_RS02415 or CFSAN001632_RS24275.
- (3S)-3-Hydroxyadipyl-CoA + NAD+ → H+ + NADH + 3-Oxoadipyl-CoA in the cytosol. 3-hydroxyadipyl-CoA dehydrogenase (NADH) (EC 1.1.1.35), encoded by (CFSAN001632_RS24275 or CFSAN001632_RS02415) and unknown gene.